Propanoate metabolism in Klebsiella pneumoniae VAKPC309
Subsystem of AGORA2 Klebsiella pneumoniae VAKPC309, a genome-scale metabolic model of Klebsiella pneumoniae VAKPC309, version 2.01. It holds 15 reactions and 44 genes.
Reactions are grouped by the subsystem they have in other AGORA2 strains.

1. S Propane 1 2 diol dehydratase, EC 4.2.1.28
   (S)-propane-1,2-diol => H2O + Propanal  (cytoplasm)
   Genes: HK50_RS06585 or WP_002917676.1 or WP_002915744.1 or HK50_RS07970 or HK50_RS06575 or WP_002915750.1 or HK50_RS07960 or HK50_RS07965 or HK50_RS06580 or WP_002915746.1
   MetaNetX MNXR7633

2. 1,3-propanediol dehydrogenase, EC 1.1.1.202
   3-Hydroxypropanal + H+ + NADH => Propane-1,3-diol + NAD+  (cytoplasm)

3. 2-Hydroxybutyrate:NAD+ Oxidoreductase, EC 1.1.1.27
   2-Hydroxybutyrate + NAD+ <=> 2-Oxobutanoate + H+ + NADH  (cytoplasm)
   Genes: WP_002904491.1 or HK50_RS06805 or HK50_RS01325 or HK50_RS12610
   Rhea 36374; KEGG R01000; MetaNetX MNXR94796

4. 2-Oxobutanoate formate lyase, EC 2.3.1.54
   2-Oxobutanoate + CoA => Formate + Propanoyl-CoA  (cytoplasm)
   Genes: HK50_RS12790 or HK50_RS07450 or HK50_RS13935 or HK50_RS04120
   MetaNetX MNXR3938

5. 2-Methylcitrate Synthase, EC 2.3.3.5
   H2O + Oxaloacetate + Propanoyl-CoA => 2-methylcitrate(3-) + CoA + H+  (cytoplasm)
   Genes: HK50_RS20000
   Rhea 23783; KEGG R00931; MetaNetX MNXR101417

6. Propanoyl-CoA:FAD 2,3-oxidoreductase
   FAD + Propanoyl-CoA <=> FADH2 + acryloyl-CoA(4-)  (cytoplasm)
   Genes: WP_004151338.1 or HK50_RS23950 or HK50_RS23940

7. Phosphate acetyltransferase, EC 2.3.1.8
   phosphate + Propanoyl-CoA => CoA + Propanoyl phosphate  (cytoplasm)
   Genes: WP_002913196.1 or WP_002913722.1 or HK50_RS02290
   MetaNetX MNXR4501

8. Propionate kinase, EC 2.7.2.1
   ADP + Propanoyl phosphate <=> ATP + Propionate  (cytoplasm)
   Genes: HK50_RS12785 or WP_002913195.1 or HK50_RS02295 or HK50_RS12785 or WP_002915859.1 or HK50_RS06500 or HK50_RS12785 or WP_002915859.1
   MetaNetX MNXR4375

9. Acetate Coenzyme A Ligase (ADP-Forming), EC 6.2.1.13
   ATP + CoA + Propionate => ADP + phosphate + Propanoyl-CoA  (cytoplasm)
   Genes: unknown gene and (WP_002885145.1 or HK50_RS03485)
   MetaNetX MNXR95221

10. S 2 Methyl 3 oxopropanoyl CoA pyruvate carboxyltransferase
   (S)-methylmalonyl-CoA(5-) + Pyruvate <=> Oxaloacetate + Propanoyl-CoA  (cytoplasm)
   Genes: HK50_RS09940 or WP_002886928.1
   MetaNetX MNXR84576

11. Malonyl CoA pyruvate carboxytransferase
   Malonyl-CoA + Pyruvate <=> Acetyl-CoA + Oxaloacetate  (cytoplasm)
   Genes: HK50_RS09940 or WP_002886928.1
   MetaNetX MNXR14578

12. 3-Hydroxypropionate Dehydrogenase, EC 1.1.1.59
   3-hydroxypropionate + NAD+ <=> H+ + 3-oxopropanoate + NADH  (cytoplasm)
   Genes: HK50_RS18050
   MetaNetX MNXR161

13. 3-Oxopropanoate:NADP+ oxidoreductase (decarboxylating, CoA-acetylating)
   CoA + 3-oxopropanoate + NADP+ <=> H+ + Malonyl-CoA + NADPH  (cytoplasm)
   Genes: WP_002913227.1 or WP_002920570.1 or WP_004884666.1 or HK50_RS11180 or HK50_RS22330
   MetaNetX MNXR8994

14. Acetoacetyl Coenzyme A:Acetate Coa-Transferase, EC 6.2.1.16
   Acetoacetate + ATP + CoA => Acetoacetyl-CoA + AMP + Diphosphate  (cytoplasm)
   Genes: unknown gene and (WP_004150815.1 or WP_002910904.1 or HK50_RS03005)
   Rhea 16120; KEGG R01357; MetaNetX MNXR95136

15. methylmalonyl-CoA epimerase, EC 5.1.99.1
   (R)-methylmalonyl-CoA(5-) <=> (S)-methylmalonyl-CoA(5-)  (cytoplasm)
   Genes: HK50_RS11255
   MetaNetX MNXR83385